# Metabolic pathways - Spiroplasma litorale (part 1 of 2)
KEGG pathway sll01100
Organism: Spiroplasma litorale (Prokaryotes > Bacteria > Mycoplasmatota > Spiroplasma)
Genes are placed on KEGG's reference pathway by orthology. The organism may not use every step.
Class: Pathway map

## De novo purine biosynthesis, PRPP + glutamine => IMP (module M00048, complete in this genome)
1) 5-Phospho-alpha-D-ribose 1-diphosphate + L-Glutamine <=> 5-Phosphoribosylamine. 5-Phosphoribosylamine + Diphosphate + L-Glutamate <=> L-Glutamine + 5-Phospho-alpha-D-ribose 1-diphosphate + H2O (R01072, EC 2.4.2.14). Catalysed by amidophosphoribosyltransferase: purF (SLITO_v1c09660).
2) 5-Phosphoribosylamine <=> 5'-Phosphoribosylglycinamide. ATP + 5-Phosphoribosylamine + Glycine <=> ADP + Orthophosphate + 5'-Phosphoribosylglycinamide (R04144, EC 6.3.4.13). Catalysed by phosphoribosylamine---glycine ligase: purD (SLITO_v1c09620).
3) 5'-Phosphoribosylglycinamide <=> 5'-Phosphoribosyl-N-formylglycinamide. 10-Formyltetrahydrofolate + 5'-Phosphoribosylglycinamide <=> Tetrahydrofolate + 5'-Phosphoribosyl-N-formylglycinamide (R04325, EC 2.1.2.2). Catalysed by phosphoribosylglycinamide formyltransferase 1: purN (SLITO_v1c09640).
4) 5'-Phosphoribosyl-N-formylglycinamide <=> 2-(Formamido)-N1-(5'-phosphoribosyl)acetamidine. ATP + 5'-Phosphoribosyl-N-formylglycinamide + L-Glutamine + H2O <=> ADP + Orthophosphate + 2-(Formamido)-N1-(5'-phosphoribosyl)acetamidine + L-Glutamate (R04463, EC 6.3.5.3). Catalysed by phosphoribosylformylglycinamidine synthase: purL (SLITO_v1c09680).
5) 2-(Formamido)-N1-(5'-phosphoribosyl)acetamidine <=> Aminoimidazole ribotide. ATP + 2-(Formamido)-N1-(5'-phosphoribosyl)acetamidine <=> ADP + Orthophosphate + Aminoimidazole ribotide (R04208, EC 6.3.3.1). Catalysed by phosphoribosylformylglycinamidine cyclo-ligase: purM (SLITO_v1c09650).
6) Aminoimidazole ribotide <=> 5-Carboxyamino-1-(5-phospho-D-ribosyl)imidazole. ATP + Aminoimidazole ribotide + HCO3- <=> ADP + Orthophosphate + 5-Carboxyamino-1-(5-phospho-D-ribosyl)imidazole (R07404, EC 6.3.4.18). Catalysed by 5-(carboxyamino)imidazole ribonucleotide synthase: purK (SLITO_v1c09690).
7) 5-Carboxyamino-1-(5-phospho-D-ribosyl)imidazole <=> 1-(5-Phospho-D-ribosyl)-5-amino-4-imidazolecarboxylate (R07405, EC 5.4.99.18). Catalysed by 5-(carboxyamino)imidazole ribonucleotide mutase: purE (SLITO_v1c09700).
8) 1-(5-Phospho-D-ribosyl)-5-amino-4-imidazolecarboxylate <=> 1-(5'-Phosphoribosyl)-5-amino-4-(N-succinocarboxamide)-imidazole. ATP + 1-(5-Phospho-D-ribosyl)-5-amino-4-imidazolecarboxylate + L-Aspartate <=> ADP + Orthophosphate + 1-(5'-Phosphoribosyl)-5-amino-4-(N-succinocarboxamide)-imidazole (R04591, EC 6.3.2.6). Catalysed by phosphoribosylaminoimidazole-succinocarboxamide synthase: purC (SLITO_v1c09670).
9) 1-(5'-Phosphoribosyl)-5-amino-4-(N-succinocarboxamide)-imidazole <=> 1-(5'-Phosphoribosyl)-5-amino-4-imidazolecarboxamide. 1-(5'-Phosphoribosyl)-5-amino-4-(N-succinocarboxamide)-imidazole <=> Fumarate + 1-(5'-Phosphoribosyl)-5-amino-4-imidazolecarboxamide (R04559, EC 4.3.2.2). Catalysed by adenylosuccinate lyase: purB (SLITO_v1c10900).
10) 1-(5'-Phosphoribosyl)-5-amino-4-imidazolecarboxamide <=> 1-(5'-Phosphoribosyl)-5-formamido-4-imidazolecarboxamide. 10-Formyltetrahydrofolate + 1-(5'-Phosphoribosyl)-5-amino-4-imidazolecarboxamide <=> Tetrahydrofolate + 1-(5'-Phosphoribosyl)-5-formamido-4-imidazolecarboxamide (R04560, EC 2.1.2.3). Catalysed by phosphoribosylaminoimidazolecarboxamide formyltransferase / IMP cyclohydrolase: purH (SLITO_v1c09630).
11) 1-(5'-Phosphoribosyl)-5-formamido-4-imidazolecarboxamide <=> IMP. IMP + H2O <=> 1-(5'-Phosphoribosyl)-5-formamido-4-imidazolecarboxamide (R01127, EC 3.5.4.10). Catalysed by phosphoribosylaminoimidazolecarboxamide formyltransferase / IMP cyclohydrolase: purH.

## Glycolysis (Embden-Meyerhof pathway), glucose => pyruvate (module M00001, complete in this genome)
1) alpha-D-Glucose <=> alpha-D-Glucose 6-phosphate. ATP + alpha-D-Glucose <=> ADP + alpha-D-Glucose 6-phosphate (R01786, EC 2.7.1.2). Catalysed by glucokinase: glk (SLITO_v1c03150).
2) alpha-D-Glucose 6-phosphate <=> D-Fructose 6-phosphate (R13199, EC 5.3.1.9). Catalysed by glucose-6-phosphate isomerase: pgi (SLITO_v1c02300).
3) D-Fructose 6-phosphate <=> D-Fructose 1,6-bisphosphate. ATP + D-Fructose 6-phosphate <=> ADP + D-Fructose 1,6-bisphosphate (R00756, EC 2.7.1.11). Catalysed by 6-phosphofructokinase 1: pfkA (SLITO_v1c09050).
4) D-Fructose 1,6-bisphosphate <=> Glycerone phosphate + D-Glyceraldehyde 3-phosphate (R01068, EC 4.1.2.13). Catalysed by fructose-bisphosphate aldolase, class II: fbaA (SLITO_v1c10680).
5) Glycerone phosphate <=> D-Glyceraldehyde 3-phosphate. D-Glyceraldehyde 3-phosphate <=> Glycerone phosphate (R01015, EC 5.3.1.1). Catalysed by triosephosphate isomerase (TIM): tpiA (SLITO_v1c09380).
6) D-Glyceraldehyde 3-phosphate <=> 3-Phospho-D-glyceroyl phosphate. D-Glyceraldehyde 3-phosphate + Orthophosphate + NAD+ <=> 3-Phospho-D-glyceroyl phosphate + NADH + H+ (R01061, EC 1.2.1.12). Catalysed by glyceraldehyde 3-phosphate dehydrogenase (phosphorylating): gap (SLITO_v1c01660).
7) 3-Phospho-D-glyceroyl phosphate <=> 3-Phospho-D-glycerate. ATP + 3-Phospho-D-glycerate <=> ADP + 3-Phospho-D-glyceroyl phosphate (R01512, EC 2.7.2.3). Catalysed by phosphoglycerate kinase: pgk (SLITO_v1c01670).
8) 3-Phospho-D-glycerate <=> 2-Phospho-D-glycerate. 2-Phospho-D-glycerate <=> 3-Phospho-D-glycerate (R01518, EC 5.4.2.12). Catalysed by 2,3-bisphosphoglycerate-independent phosphoglycerate mutase: pgm (SLITO_v1c09360).
9) 2-Phospho-D-glycerate <=> Phosphoenolpyruvate. 2-Phospho-D-glycerate <=> Phosphoenolpyruvate + H2O (R00658, EC 4.2.1.11). Catalysed by enolase 1/2/3: eno (SLITO_v1c09100).
10) Phosphoenolpyruvate <=> Pyruvate. ATP + Pyruvate <=> ADP + Phosphoenolpyruvate (R00200, EC 2.7.1.40). Catalysed by pyruvate kinase: pyk (SLITO_v1c08980), pyk (SLITO_v1c09040).

## Coenzyme A biosynthesis, pantothenate => CoA (module M00120, complete in this genome)
1) Pantothenate <=> D-4'-Phosphopantothenate. ATP + Pantothenate <=> ADP + D-4'-Phosphopantothenate (R03018, EC 2.7.1.33). Catalysed by type III pantothenate kinase: coaX (SLITO_v1c01340).
2) D-4'-Phosphopantothenate <=> (R)-4'-Phosphopantothenoyl-L-cysteine. CTP + D-4'-Phosphopantothenate + L-Cysteine <=> CMP + Diphosphate + (R)-4'-Phosphopantothenoyl-L-cysteine (R04231, EC 6.3.2.5). Catalysed by phosphopantothenoylcysteine decarboxylase / phosphopantothenate---cysteine ligase: dfp (SLITO_v1c04060).
3) (R)-4'-Phosphopantothenoyl-L-cysteine <=> Pantetheine 4'-phosphate. (R)-4'-Phosphopantothenoyl-L-cysteine <=> Pantetheine 4'-phosphate + CO2 (R03269, EC 4.1.1.36). Catalysed by phosphopantothenoylcysteine decarboxylase / phosphopantothenate---cysteine ligase: dfp.
4) Pantetheine 4'-phosphate <=> Dephospho-CoA. ATP + Pantetheine 4'-phosphate <=> Diphosphate + Dephospho-CoA (R03035, EC 2.7.7.3). Catalysed by pantetheine-phosphate adenylyltransferase: coaD (SLITO_v1c01350).
5) Dephospho-CoA <=> CoA. ATP + Dephospho-CoA <=> ADP + CoA (R00130, EC 2.7.1.24). Catalysed by dephospho-CoA kinase: coaE (SLITO_v1c04760).

## Phosphate acetyltransferase-acetate kinase pathway, acetyl-CoA => acetate (module M00579, complete in this genome)
1) Acetyl-CoA <=> Acetyl phosphate. Acetyl-CoA + Orthophosphate <=> CoA + Acetyl phosphate (R00230, EC 2.3.1.8). Catalysed by phosphate acetyltransferase: pta (SLITO_v1c11130).
2) Acetyl phosphate <=> Acetate. ATP + Acetate <=> ADP + Acetyl phosphate (R00315, EC 2.7.2.1). Catalysed by acetate kinase: ackA (SLITO_v1c11140).

## Reductive pentose phosphate cycle (Calvin cycle) (module M00165, partly present)
1) CO2 + D-Ribulose 1,5-bisphosphate <=> 3-Phospho-D-glycerate. Reaction R00024. No gene is listed for this step.
2) 3-Phospho-D-glycerate <=> 3-Phospho-D-glyceroyl phosphate. Reaction R01512 (pgk), as in step 7 of module M00001.
3) 3-Phospho-D-glyceroyl phosphate <=> D-Glyceraldehyde 3-phosphate. Reaction R01061 (gap), as in step 6 of module M00001.
4) D-Glyceraldehyde 3-phosphate <=> Glycerone phosphate. Reaction R01015 (tpiA), as in step 5 of module M00001.
5) D-Glyceraldehyde 3-phosphate + Glycerone phosphate <=> D-Fructose 1,6-bisphosphate. Reaction R01068 (fbaA), as in step 4 of module M00001.
6) D-Fructose 1,6-bisphosphate <=> D-Fructose 6-phosphate. D-Fructose 1,6-bisphosphate + H2O <=> D-Fructose 6-phosphate + Orthophosphate (R00762, EC 3.1.3.11). Catalysed by fructose-1,6-bisphosphatase II: glpX (SLITO_v1c08410).
7) D-Fructose 6-phosphate + D-Glyceraldehyde 3-phosphate <=> D-Erythrose 4-phosphate + D-Xylulose 5-phosphate (R01067, EC 2.2.1.1). Catalysed by transketolase: tkt (SLITO_v1c04950).
8) D-Erythrose 4-phosphate + Glycerone phosphate <=> Sedoheptulose 1,7-bisphosphate. Sedoheptulose 1,7-bisphosphate <=> Glycerone phosphate + D-Erythrose 4-phosphate (R01829, EC 4.1.2.13). Catalysed by fructose-bisphosphate aldolase, class II: fbaA.
9) From the product of step 7: D-Erythrose 4-phosphate + D-Fructose 6-phosphate <=> Sedoheptulose 7-phosphate + D-Glyceraldehyde 3-phosphate. Reaction R08575. No gene is listed for this step.
10) From the product of step 8: Sedoheptulose 1,7-bisphosphate <=> Sedoheptulose 7-phosphate. Reaction R01845. No gene is listed for this step.
11) Sedoheptulose 7-phosphate + D-Glyceraldehyde 3-phosphate <=> D-Ribose 5-phosphate + D-Xylulose 5-phosphate (R01641, EC 2.2.1.1). Catalysed by transketolase: tkt.
12) D-Ribose 5-phosphate <=> D-Ribulose 5-phosphate (R01056, EC 5.3.1.6). Catalysed by ribose 5-phosphate isomerase B: rpiB (SLITO_v1c00410).
13) From the product of step 11: D-Xylulose 5-phosphate <=> D-Ribulose 5-phosphate. D-Ribulose 5-phosphate <=> D-Xylulose 5-phosphate (R01529, EC 5.1.3.1). Catalysed by ribulose-phosphate 3-epimerase: rpe (SLITO_v1c01830).
14) D-Ribulose 5-phosphate <=> D-Ribulose 1,5-bisphosphate. Reaction R01523. No gene is listed for this step.

## Pentose phosphate pathway (Pentose phosphate cycle) (module M00004, partly present)
1) beta-D-Glucose 6-phosphate <=> D-Glucono-1,5-lactone 6-phosphate. Reaction R02736 or R10907. No gene is listed for this step.
2) D-Glucono-1,5-lactone 6-phosphate <=> 6-Phospho-D-gluconate. Reaction R02035. No gene is listed for this step.
3) 6-Phospho-D-gluconate <=> D-Ribulose 5-phosphate. 6-Phospho-D-gluconate + NADP+ <=> D-Ribulose 5-phosphate + CO2 + NADPH + H+ (R01528, EC 1.1.1.44). Catalysed by 6-phosphogluconate dehydrogenase: gnd (SLITO_v1c05560). Alternatively: 6-Phospho-D-gluconate + NAD+ <=> D-Ribulose 5-phosphate + CO2 + NADH + H+ (R10221, EC 1.1.1.343). Catalysed by 6-phosphogluconate dehydrogenase: gnd.
4) D-Ribulose 5-phosphate <=> D-Xylulose 5-phosphate. Reaction R01529 (rpe), as in step 13 of module M00165.
5) From the product of step 3: D-Ribulose 5-phosphate <=> D-Ribose 5-phosphate. Reaction R01056 (rpiB), as in step 12 of module M00165.
6) D-Ribose 5-phosphate + D-Xylulose 5-phosphate <=> Sedoheptulose 7-phosphate + D-Glyceraldehyde 3-phosphate. Reaction R01641 (tkt), as in step 11 of module M00165.
7) Sedoheptulose 7-phosphate + D-Glyceraldehyde 3-phosphate <=> D-Erythrose 4-phosphate + D-Fructose 6-phosphate. Reaction R08575. No gene is listed for this step.
8) D-Erythrose 4-phosphate + D-Xylulose 5-phosphate <=> D-Fructose 6-phosphate + D-Glyceraldehyde 3-phosphate. Reaction R01067 (tkt), as in step 7 of module M00165.
9) D-Fructose 6-phosphate <=> alpha-D-Glucose 6-phosphate. Reaction R13199 (pgi), as in step 2 of module M00001.
10) alpha-D-Glucose 6-phosphate <=> beta-D-Glucose 6-phosphate (R02739, EC 5.3.1.9). Catalysed by glucose-6-phosphate isomerase: pgi.

## C5 isoprenoid biosynthesis, non-mevalonate pathway (module M00096, partly present)
1) D-Glyceraldehyde 3-phosphate + Pyruvate <=> 1-Deoxy-D-xylulose 5-phosphate. Pyruvate + D-Glyceraldehyde 3-phosphate <=> 1-Deoxy-D-xylulose 5-phosphate + CO2 (R05636, EC 2.2.1.7). Catalysed by 1-deoxy-D-xylulose-5-phosphate synthase: dxs (SLITO_v1c04810).
2) 1-Deoxy-D-xylulose 5-phosphate <=> 2-C-Methyl-D-erythritol 4-phosphate. 2-C-Methyl-D-erythritol 4-phosphate + NADP+ <=> 1-Deoxy-D-xylulose 5-phosphate + NADPH + H+ (R05688, EC 1.1.1.267). Catalysed by 1-deoxy-D-xylulose-5-phosphate reductoisomerase: dxr (SLITO_v1c02790).
3) 2-C-Methyl-D-erythritol 4-phosphate <=> 4-(Cytidine 5'-diphospho)-2-C-methyl-D-erythritol. 2-C-Methyl-D-erythritol 4-phosphate + CTP <=> 4-(Cytidine 5'-diphospho)-2-C-methyl-D-erythritol + Diphosphate (R05633, EC 2.7.7.60). Catalysed by 2-C-methyl-D-erythritol 4-phosphate cytidylyltransferase: ispD (SLITO_v1c00190).
4) 4-(Cytidine 5'-diphospho)-2-C-methyl-D-erythritol <=> 2-Phospho-4-(cytidine 5'-diphospho)-2-C-methyl-D-erythritol. 4-(Cytidine 5'-diphospho)-2-C-methyl-D-erythritol + ATP <=> 2-Phospho-4-(cytidine 5'-diphospho)-2-C-methyl-D-erythritol + ADP (R05634, EC 2.7.1.148). Catalysed by 4-diphosphocytidyl-2-C-methyl-D-erythritol kinase: ispE (SLITO_v1c10980).
5) 2-Phospho-4-(cytidine 5'-diphospho)-2-C-methyl-D-erythritol <=> 2-C-Methyl-D-erythritol 2,4-cyclodiphosphate. 2-Phospho-4-(cytidine 5'-diphospho)-2-C-methyl-D-erythritol <=> 2-C-Methyl-D-erythritol 2,4-cyclodiphosphate + CMP (R05637, EC 4.6.1.12). Catalysed by 2-C-methyl-D-erythritol 2,4-cyclodiphosphate synthase: ispF (SLITO_v1c10730).
6) 2-C-Methyl-D-erythritol 2,4-cyclodiphosphate <=> 1-Hydroxy-2-methyl-2-butenyl 4-diphosphate. 2-C-Methyl-D-erythritol 2,4-cyclodiphosphate + 2 Reduced ferredoxin <=> 1-Hydroxy-2-methyl-2-butenyl 4-diphosphate + H2O + 2 Oxidized ferredoxin (R08689, EC 1.17.7.1). Catalysed by (E)-4-hydroxy-3-methylbut-2-enyl-diphosphate synthase: ispG (SLITO_v1c08480). Alternatively: 1-Hydroxy-2-methyl-2-butenyl 4-diphosphate + H2O + Oxidized flavodoxin <=> 2-C-Methyl-D-erythritol 2,4-cyclodiphosphate + Reduced flavodoxin (R10859, EC 1.17.7.3). Catalysed by (E)-4-hydroxy-3-methylbut-2-enyl-diphosphate synthase: ispG.
7) 1-Hydroxy-2-methyl-2-butenyl 4-diphosphate <=> Isopentenyl diphosphate. 1-Hydroxy-2-methyl-2-butenyl 4-diphosphate + 2 Reduced ferredoxin + 2 H+ <=> Isopentenyl diphosphate + 2 Oxidized ferredoxin + H2O (R05884, EC 1.17.7.4). Catalysed by 4-hydroxy-3-methylbut-2-en-1-yl diphosphate reductase: ispH (SLITO_v1c02990).
8) Isopentenyl diphosphate <=> Dimethylallyl diphosphate. Reaction R01123. No gene is listed for this step.

## De novo pyrimidine biosynthesis, glutamine (+ PRPP) => UMP (module M00051, partly present)
1) L-Glutamine <=> Carbamoyl phosphate. 2 ATP + L-Glutamine + HCO3- + H2O <=> 2 ADP + Orthophosphate + L-Glutamate + Carbamoyl phosphate (R00575, EC 6.3.5.5). Catalysed by carbamoyl-phosphate synthase large subunit: carB (SLITO_v1c07500); carbamoyl-phosphate synthase small subunit: carA (SLITO_v1c07510).
2) Carbamoyl phosphate <=> N-Carbamoyl-L-aspartate. Carbamoyl phosphate + L-Aspartate <=> Orthophosphate + N-Carbamoyl-L-aspartate (R01397, EC 2.1.3.2). Catalysed by aspartate carbamoyltransferase catalytic subunit: pyrB (SLITO_v1c07530).
3) N-Carbamoyl-L-aspartate <=> (S)-Dihydroorotate. (S)-Dihydroorotate + H2O <=> N-Carbamoyl-L-aspartate (R01993, EC 3.5.2.3). Catalysed by dihydroorotase: pyrC (SLITO_v1c07520).
4) (S)-Dihydroorotate <=> Orotate. (S)-Dihydroorotate + NAD+ <=> Orotate + H+ + NADH (R01869, EC 1.3.1.14). Catalysed by dihydroorotate dehydrogenase (NAD+) catalytic subunit: pyrDI (SLITO_v1c07830).
5) Orotate + 5-Phospho-alpha-D-ribose 1-diphosphate <=> Orotidine 5'-phosphate. Orotidine 5'-phosphate + Diphosphate <=> Orotate + 5-Phospho-alpha-D-ribose 1-diphosphate (R01870, EC 2.4.2.10). Catalysed by orotate phosphoribosyltransferase: pyrE (SLITO_v1c07480).
6) Orotidine 5'-phosphate <=> UMP. Orotidine 5'-phosphate <=> UMP + CO2 (R00965, EC 4.1.1.23). Catalysed by orotidine-5'-phosphate decarboxylase: pyrF (SLITO_v1c07490).

## Guanine ribonucleotide biosynthesis, IMP => GDP,GTP (module M00050, partly present)
1) IMP <=> Xanthosine 5'-phosphate. IMP + NAD+ + H2O <=> Xanthosine 5'-phosphate + NADH + H+ (R01130, EC 1.1.1.205). Catalysed by IMP dehydrogenase: guaB (SLITO_v1c01000).
2) Xanthosine 5'-phosphate <=> GMP. ATP + Xanthosine 5'-phosphate + Ammonia <=> AMP + Diphosphate + GMP (R01230, EC 6.3.5.2). Catalysed by GMP synthase (glutamine-hydrolysing): guaA (SLITO_v1c00990). Alternatively: ATP + Xanthosine 5'-phosphate + L-Glutamine + H2O <=> AMP + Diphosphate + GMP + L-Glutamate (R01231, EC 6.3.5.2). Catalysed by GMP synthase (glutamine-hydrolysing): guaA.
3) GMP <=> GDP. ATP + GMP <=> ADP + GDP (R00332, EC 2.7.4.8). Catalysed by guanylate kinase: gmk (SLITO_v1c01770).
4) GDP <=> GTP. Reaction R00330. No gene is listed for this step.

## Deoxyribonucleotide biosynthesis, ADP/GDP/CDP/UDP => dATP/dGTP/dCTP/dUTP (module M00053, partly present)
1) ADP <=> dADP. dADP + Thioredoxin disulfide + H2O <=> Thioredoxin + ADP (R02017, EC 1.17.4.1). Catalysed by ribonucleoside-diphosphate reductase alpha chain: nrdE (SLITO_v1c00920); ribonucleoside-diphosphate reductase beta chain: nrdF (SLITO_v1c00900).
2) dADP <=> dATP. Reaction R01137. No gene is listed for this step.
3) New starting compound: GDP <=> dGDP. dGDP + Thioredoxin disulfide + H2O <=> GDP + Thioredoxin (R02019, EC 1.17.4.1). Catalysed by ribonucleoside-diphosphate reductase alpha chain: nrdE; ribonucleoside-diphosphate reductase beta chain: nrdF.
4) dGDP <=> dGTP. Reaction R01857. No gene is listed for this step.
5) New starting compound: CDP <=> dCDP. dCDP + Thioredoxin disulfide + H2O <=> Thioredoxin + CDP (R02024, EC 1.17.4.1). Catalysed by ribonucleoside-diphosphate reductase alpha chain: nrdE; ribonucleoside-diphosphate reductase beta chain: nrdF.
6) dCDP <=> dCTP. Reaction R02326. No gene is listed for this step.
7) New starting compound: UDP <=> dUDP. dUDP + Thioredoxin disulfide + H2O <=> Thioredoxin + UDP (R02018, EC 1.17.4.1). Catalysed by ribonucleoside-diphosphate reductase alpha chain: nrdE; ribonucleoside-diphosphate reductase beta chain: nrdF.
8) dUDP <=> dUTP. Reaction R02331. No gene is listed for this step.

## Adenine ribonucleotide biosynthesis, IMP => ADP,ATP (module M00049, partly present)
1) IMP <=> N6-(1,2-Dicarboxyethyl)-AMP. GTP + IMP + L-Aspartate <=> GDP + Orthophosphate + N6-(1,2-Dicarboxyethyl)-AMP (R01135, EC 6.3.4.4). Catalysed by adenylosuccinate synthase: purA (SLITO_v1c10910).
2) N6-(1,2-Dicarboxyethyl)-AMP <=> AMP. N6-(1,2-Dicarboxyethyl)-AMP <=> Fumarate + AMP (R01083, EC 4.3.2.2). Catalysed by adenylosuccinate lyase: purB.
3) AMP <=> ADP. ATP + AMP <=> 2 ADP (R00127, EC 2.7.4.3). Catalysed by adenylate kinase: adk (SLITO_v1c09820).
4) ADP <=> ATP. Reaction R00331. No gene is listed for this step.

## Pyrimidine ribonucleotide biosynthesis, UMP => UDP/UTP,CDP/CTP (module M00052, partly present)
1) UMP <=> UDP. ATP + UMP <=> ADP + UDP (R00158, EC 2.7.4.22). Catalysed by uridylate kinase: pyrH (SLITO_v1c08560).
2) UDP <=> UTP. Reaction R00156. No gene is listed for this step.
3) UTP <=> CTP. ATP + UTP + Ammonia <=> ADP + Orthophosphate + CTP (R00571, EC 6.3.4.2). Catalysed by CTP synthase: pyrG (SLITO_v1c10690). Alternatively: ATP + UTP + L-Glutamine + H2O <=> ADP + Orthophosphate + CTP + L-Glutamate (R00573, EC 6.3.4.2). Catalysed by CTP synthase: pyrG.
4) CTP <=> CDP. Reaction R00570. No gene is listed for this step.

## C1-unit interconversion, prokaryotes (module M00140, partly present)
1) Tetrahydrofolate <=> 5,10-Methylenetetrahydrofolate. Reaction R00945. No gene is listed for this step.
2) 5,10-Methylenetetrahydrofolate <=> 5,10-Methenyltetrahydrofolate. 5,10-Methylenetetrahydrofolate + NADP+ <=> 5,10-Methenyltetrahydrofolate + NADPH (R01220, EC 1.5.1.5). Catalysed by methylenetetrahydrofolate dehydrogenase (NADP+) / methenyltetrahydrofolate cyclohydrolase: folD (SLITO_v1c09450).
3) 5,10-Methenyltetrahydrofolate <=> 10-Formyltetrahydrofolate. 5,10-Methenyltetrahydrofolate + H2O <=> 10-Formyltetrahydrofolate + H+ (R01655, EC 3.5.4.9). Catalysed by methylenetetrahydrofolate dehydrogenase (NADP+) / methenyltetrahydrofolate cyclohydrolase: folD.
4) 10-Formyltetrahydrofolate <=> Tetrahydrofolate. Tetrahydrofolate + Formate + ATP <=> ADP + Orthophosphate + 10-Formyltetrahydrofolate (R00943, EC 6.3.4.3). Catalysed by formate--tetrahydrofolate ligase: fhs (SLITO_v1c09440).

## Pyrimidine deoxyribonucleotide biosynthesis, UDP => dTTP (module M00938, partly present)
1) UDP <=> dUDP. Reaction R02018 (nrdE, nrdF), as in step 7 of module M00053.
2) dUDP <=> dUTP. Reaction R02331. No gene is listed for this step.
3) dUTP <=> dUMP. Reaction R02100. No gene is listed for this step.
4) dUMP <=> dTMP. dUMP + 5,10-Methylenetetrahydrofolate <=> Dihydrofolate + dTMP (R02101, EC 2.1.1.45). Catalysed by thymidylate synthase: thyA (SLITO_v1c02700).
5) dTMP <=> dTDP. ATP + dTMP <=> ADP + dTDP (R02094, EC 2.7.4.9). Catalysed by dTMP kinase: tmk (SLITO_v1c00080).
6) dTDP <=> dTTP. Reaction R02093. No gene is listed for this step.

## Methionine degradation (module M00035, partly present)
1) L-Methionine <=> S-Adenosyl-L-methionine. Orthophosphate + Diphosphate + S-Adenosyl-L-methionine <=> ATP + L-Methionine + H2O (R00177, EC 2.5.1.6). Catalysed by S-adenosylmethionine synthetase: metK (SLITO_v1c02130).
2) S-Adenosyl-L-methionine <=> S-Adenosyl-L-homocysteine. S-Adenosyl-L-methionine + DNA cytosine <=> S-Adenosyl-L-homocysteine + 5-Methylcytosine in DNA (R04858, EC 2.1.1.37). Catalysed by DNA (cytosine-5)-methyltransferase 1: dcm (SLITO_v1c06810).
3) S-Adenosyl-L-homocysteine <=> L-Homocysteine. Reaction R00192. No gene is listed for this step.
4) L-Serine + L-Homocysteine <=> L-Cystathionine. Reaction R01290. No gene is listed for this step.

## Further reactions
  Acetaldehyde <=> Acetyl-CoA. Acetaldehyde + CoA + NAD+ <=> Acetyl-CoA + NADH + H+ (R00228, EC 1.2.1.10). Catalysed by acetaldehyde dehydrogenase / alcohol dehydrogenase: adhE (SLITO_v1c00820).
  Dihydropteroate <=> Dihydrofolate. ATP + Dihydropteroate + L-Glutamate <=> ADP + Orthophosphate + Dihydrofolate (R02237, EC 6.3.2.12, 6.3.2.17). Catalysed by dihydrofolate synthase / folylpolyglutamate synthase: folC (SLITO_v1c00570).
  Dihydrofolate <=> Tetrahydrofolate. Tetrahydrofolate + NAD+ <=> Dihydrofolate + NADH + H+ (R00936, EC 1.5.1.3). Catalysed by dihydrofolate reductase: dfrA (SLITO_v1c02710).
  Dihydrofolate <=> Tetrahydrofolate. Tetrahydrofolate + NADP+ <=> Dihydrofolate + NADPH + H+ (R00939, EC 1.5.1.3). Catalysed by dihydrofolate reductase: dfrA.
  5'-Methylthioadenosine <=> 5-Methylthio-D-ribose. 5'-Methylthioadenosine + H2O <=> Adenine + 5-Methylthio-D-ribose (R01401, EC 3.2.2.9). Catalysed by adenosylhomocysteine nucleosidase: mtn (SLITO_v1c03050).
  L-Glutamate <=> L-Glutamyl-tRNA(Glu). tRNA(Glu) + L-Glutamate + ATP <=> L-Glutamyl-tRNA(Glu) + Diphosphate + AMP (R05578, EC 6.1.1.24). Catalysed by nondiscriminating glutamyl-tRNA synthetase: gltX (SLITO_v1c10720).
  Glycine <=> Ammonia. Glycine + Tetrahydrofolate + NAD+ <=> 5,10-Methylenetetrahydrofolate + Ammonia + CO2 + NADH + H+ (R01221, EC 1.4.1.27). Catalysed by dihydrolipoyl dehydrogenase: pdhD (SLITO_v1c04390).
  Uridine <=> alpha-D-Ribose 1-phosphate. Uridine + Orthophosphate <=> Uracil + alpha-D-Ribose 1-phosphate (R01876, EC 2.4.2.2). Catalysed by pyrimidine-nucleoside phosphorylase: deoA (SLITO_v1c02730).
  Guanosine <=> alpha-D-Ribose 1-phosphate. Guanosine + Orthophosphate <=> Guanine + alpha-D-Ribose 1-phosphate (R02147, EC 2.4.2.1). Catalysed by purine-nucleoside phosphorylase: deoD (SLITO_v1c00730).
  Riboflavin <=> FMN. ATP + Riboflavin <=> ADP + FMN (R00549, EC 2.7.1.26). Catalysed by riboflavin kinase / FMN adenylyltransferase: ribC (SLITO_v1c03470), ribC_ribF (SLITO_v1c04890).
  FMN <=> FAD. ATP + FMN <=> Diphosphate + FAD (R00161, EC 2.7.7.2). Catalysed by riboflavin kinase / FMN adenylyltransferase: ribC, ribC_ribF.
  Adenylyl-[sulfur-carrier protein] <=> Thiocarboxy-[sulfur-carrier protein]. [Enzyme]-S-sulfanylcysteine + Adenylyl-[sulfur-carrier protein] + Reduced acceptor <=> AMP + Thiocarboxy-[sulfur-carrier protein] + [Enzyme]-cysteine + Acceptor (R07461, EC 2.8.1.4). Catalysed by tRNA uracil 4-sulfurtransferase: thiI (SLITO_v1c01560).
  N-Succinyl-LL-2,6-diaminoheptanedioate <=> LL-2,6-Diaminoheptanedioate. N-Succinyl-LL-2,6-diaminoheptanedioate + H2O <=> Succinate + LL-2,6-Diaminoheptanedioate (R02734, EC 3.5.1.18). Catalysed by succinyl-diaminopimelate desuccinylase: pepV (SLITO_v1c08140).
  Nicotinate D-ribonucleotide <=> Deamino-NAD+. ATP + Nicotinate D-ribonucleotide <=> Diphosphate + Deamino-NAD+ (R03005, EC 2.7.7.18). Catalysed by nicotinate-nucleotide adenylyltransferase: nadD (SLITO_v1c03040).
  Deamino-NAD+ <=> NAD+. ATP + Deamino-NAD+ + Ammonia <=> AMP + Diphosphate + NAD+ (R00189, EC 6.3.1.5). Catalysed by NAD+ synthase: nadE (SLITO_v1c07880).
  Enzyme N6-(dihydrolipoyl)lysine <=> Enzyme N6-(lipoyl)lysine. Enzyme N6-(dihydrolipoyl)lysine + NAD+ <=> Enzyme N6-(lipoyl)lysine + NADH + H+ (R07618, EC 1.8.1.4). Catalysed by dihydrolipoyl dehydrogenase: pdhD.
  D-Fructose 6-phosphate <=> D-Mannose 6-phosphate. D-Mannose 6-phosphate <=> D-Fructose 6-phosphate (R00772, EC 5.3.1.8). Catalysed by mannose-6-phosphate isomerase: manA (SLITO_v1c00780).
  Anthraniloyl-CoA <=> 2-Methylquinolin-4-ol. Anthraniloyl-CoA + 2 Malonyl-CoA <=> 2-Methylquinolin-4-ol + 3 CO2 + 3 CoA (R12049, EC 2.3.1.-). Catalysed by acyl carrier protein: SLITO_v1c01400.
  D-Glyceraldehyde 3-phosphate <=> 3-Phospho-D-glycerate. D-Glyceraldehyde 3-phosphate + NADP+ + H2O <=> 3-Phospho-D-glycerate + NADPH + H+ (R01058, EC 1.2.1.9). Catalysed by glyceraldehyde-3-phosphate dehydrogenase (NADP+): gapN (SLITO_v1c02340).
  Inosine <=> Hypoxanthine. Inosine + Orthophosphate <=> Hypoxanthine + alpha-D-Ribose 1-phosphate (R01863, EC 2.4.2.1). Catalysed by purine-nucleoside phosphorylase: deoD.
  Thiamin monophosphate <=> Thiamine. Thiamin monophosphate + H2O <=> Thiamine + Orthophosphate (R02135, EC 3.1.3.100). Catalysed by ribosome biogenesis GTPase / thiamine phosphate phosphatase: engC (SLITO_v1c01820).
  Thiamine <=> Thiamin diphosphate. ATP + Thiamine <=> AMP + Thiamin diphosphate (R00619, EC 2.7.6.2). Catalysed by thiamine pyrophosphokinase: thiN (SLITO_v1c01840).
  L-Threonine <=> 2-Oxobutanoate. L-Threonine <=> 2-Oxobutanoate + Ammonia (R00996, EC 4.3.1.19). Catalysed by threonine dehydratase: tdcB (SLITO_v1c08870).
  S-Adenosyl-L-homocysteine <=> S-Ribosyl-L-homocysteine. S-Adenosyl-L-homocysteine + H2O <=> S-Ribosyl-L-homocysteine + Adenine (R00194, EC 3.2.2.9). Catalysed by adenosylhomocysteine nucleosidase: mtn.
  Ammonia <=> L-Glutamine. ATP + L-Glutamate + Ammonia <=> ADP + Orthophosphate + L-Glutamine (R00253, EC 6.3.1.2). Catalysed by glutamine synthetase: glnA (SLITO_v1c07460).
  L-Serine <=> Pyruvate. L-Serine <=> Pyruvate + Ammonia (R00220, EC 4.3.1.19). Catalysed by threonine dehydratase: tdcB.
  Dihydrolipoylprotein <=> Lipoylprotein. Dihydrolipoylprotein + NAD+ <=> Lipoylprotein + NADH + H+ (R03815, EC 1.8.1.4). Catalysed by dihydrolipoyl dehydrogenase: pdhD.
  1-Acyl-sn-glycerol 3-phosphate <=> Phosphatidate. Phosphatidate + CoA <=> 1-Acyl-sn-glycerol 3-phosphate + Acyl-CoA (R02241, EC 2.3.1.51). Catalysed by 1-acyl-sn-glycerol-3-phosphate acyltransferase: plsC (SLITO_v1c02720).
  alpha-D-Glucose 6-phosphate <=> D-Glucose 1-phosphate. D-Glucose 1-phosphate <=> alpha-D-Glucose 6-phosphate (R00959, EC 5.4.2.2). Catalysed by phosphoglucomutase: manB (SLITO_v1c08020).
  Phosphatidate <=> CDP-diacylglycerol. CTP + Phosphatidate <=> Diphosphate + CDP-diacylglycerol (R01799, EC 2.7.7.41). Catalysed by phosphatidate cytidylyltransferase: cdsA (SLITO_v1c02780).
  D-Glucose 1-phosphate <=> D-Glucose 6-phosphate (R08639, EC 5.4.2.2). Catalysed by phosphoglucomutase: manB.
  D-Ribose 5-phosphate <=> 5-Phospho-alpha-D-ribose 1-diphosphate. ATP + D-Ribose 5-phosphate <=> AMP + 5-Phospho-alpha-D-ribose 1-diphosphate (R01049, EC 2.7.6.1). Catalysed by ribose-phosphate pyrophosphokinase: prs (SLITO_v1c10930).
  2-Oxoadipate <=> Glutaryl-CoA. 2-Oxoadipate + CoA + NAD+ <=> Glutaryl-CoA + CO2 + NADH + H+ (R01933, EC 1.2.1.-). Catalysed by dihydrolipoyl dehydrogenase: pdhD.
  Octanoic acid <=> [Lipoyl-carrier protein E2]-N6-octanoyl-L-lysine. ATP + Octanoic acid + Lipoyl-carrier protein E2 <=> [Lipoyl-carrier protein E2]-N6-octanoyl-L-lysine + AMP + Diphosphate (R12429, EC 6.3.1.20). Catalysed by lipoate---protein ligase: lplA (SLITO_v1c04350).
